AGORA2 Salmonella enterica subsp enterica serovar Typhi str P stx 12: Cholesterol metabolism
Organism: Salmonella enterica subsp enterica serovar Typhi str P stx 12
5 reactions and 6 genes.

1. Dimethylallyltranstransferase, EC 2.5.1.1
   Dimethylallyl diphosphate + Isopentenyl diphosphate → Geranyl diphosphate + Diphosphate  (cytosol)
   Genes: (STBHUCCB_RS12415 or WP_000348078.1) and unknown genes and (STBHUCCB_RS16340 or WP_001047354.1)

2. Geranyltranstransferase, EC 2.5.1.10
   Geranyl diphosphate + Isopentenyl diphosphate → Farnesyl diphosphate + Diphosphate  (cytosol)
   Genes: (unknown gene and (STBHUCCB_RS12415 or WP_000348078.1) and unknown gene and (STBHUCCB_RS16340 or WP_001047354.1)) or (STBHUCCB_RS12415 or WP_000348078.1)

3. Farnesyltranstransferase, EC 2.5.1.29
   Farnesyl diphosphate + Isopentenyl diphosphate → 2-trans,6-trans,10-trans-geranylgeranyl diphosphate(3-) + Diphosphate  (cytosol)
   Genes: STBHUCCB_RS16340 or WP_001047354.1

4. Farnesyltranstransferase (Trans, Trans, Cis-Geranylgeranyl Diphosphate-Generating), EC 2.5.1.-
   Farnesyl diphosphate + Isopentenyl diphosphate → Diphosphate + trans,trans,cis-Geranylgeranyl diphosphate  (cytosol)
   Genes: STBHUCCB_RS01115

5. Squalene epoxidase (nad[c])
   H+ + NADH + O2 + squalene → (S)-2,3-epoxysqualene + H2O + NAD+  (cytosol)
   Genes: WP_000826818.1

Genes: STBHUCCB_RS12415, WP_000348078.1, STBHUCCB_RS16340, WP_001047354.1, STBHUCCB_RS01115, WP_000826818.1